Reactions with no subsystem in Methanococcus maripaludis S2 (part 1 of 2)
Subsystem of 2014_05_05_model (marichards/methanococcus), a genome-scale metabolic model of Methanococcus maripaludis S2. It holds 216 reactions and 98 genes.

1. aminopeptidase (rxn12636_c0)
   H + H2O + met-L-ala-L ⇌ L-Methionine + L-Alanine  (cytosol)
   Genes: fig|267377.1.peg.1204 or fig|267377.1.peg.1444

2. aminopeptidase (rxn12644_c0)
   H2O + ala-L-Thr-L ⇌ L-Alanine + L-Threonine  (cytosol)
   Genes: fig|267377.1.peg.1204 or fig|267377.1.peg.1444

3. aminopeptidase (rxn12640_c0)
   H2O + ala-L-glu-L ⇌ L-Alanine + L-Glutamate  (cytosol)
   Genes: fig|267377.1.peg.1204 or fig|267377.1.peg.1444

4. aminopeptidase (rxn12641_c0), EC 3.4.13.18
   H2O + L-alanylglycine ⇌ L-Alanine + Glycine  (cytosol)
   Genes: fig|267377.1.peg.1204 or fig|267377.1.peg.1444

5. aminopeptidase (rxn12637_c0), EC 3.4.13.18
   H2O + gly-asp-L ⇌ L-Aspartate + Glycine  (cytosol)
   Genes: fig|267377.1.peg.1204 or fig|267377.1.peg.1444

6. Gly-Cys aminopeptidase (rxn12844_c0), EC 3.4.11.2
   H2O + Gly-Cys ⇌ Glycine + L-Cysteine  (cytosol)
   Genes: fig|267377.1.peg.1204 or fig|267377.1.peg.1444

7. aminopeptidase (rxn12645_c0)
   H2O + gly-asn-L ⇌ Glycine + L-Asparagine  (cytosol)
   Genes: fig|267377.1.peg.1204 or fig|267377.1.peg.1444

8. Gly-Leu aminopeptidase (rxn12845_c0), EC 3.4.11.2
   H2O + Gly-Leu ⇌ Glycine + L-Leucine  (cytosol)
   Genes: fig|267377.1.peg.1204 or fig|267377.1.peg.1444

9. aminopeptidase (rxn12646_c0), EC 3.4.13.18
   H2O + Gly-Gln ⇌ Glycine + L-Glutamine  (cytosol)
   Genes: fig|267377.1.peg.1204 or fig|267377.1.peg.1444

10. Gly-Phe aminopeptidase (rxn12846_c0), EC 3.4.11.2
   H2O + Gly-Phe ⇌ Glycine + L-Phenylalanine  (cytosol)
   Genes: fig|267377.1.peg.1204 or fig|267377.1.peg.1444

11. aminopeptidase (rxn12634_c0)
   H2O + gly-glu-L ⇌ Glycine + L-Glutamate  (cytosol)
   Genes: fig|267377.1.peg.1204 or fig|267377.1.peg.1444

12. Gly-Try aminopeptidase (rxn12847_c0), EC 3.4.11.2
   H2O + Gly-Tyr ⇌ Glycine + L-Tyrosine  (cytosol)
   Genes: fig|267377.1.peg.1204 or fig|267377.1.peg.1444

13. aminopeptidase (rxn12635_c0), EC 3.4.13.18
   H2O + Gly-Met ⇌ L-Methionine + Glycine  (cytosol)
   Genes: fig|267377.1.peg.1204 or fig|267377.1.peg.1444

14. acetyl-phosphate ammonia:thioredoxin disulfide (rxn11676_c0), EC 1.21.4.2
   2 H + Reduced thioredoxin + Phosphate + Glycine → Oxidized thioredoxin + H2O + NH3 + Acetylphosphate  (cytosol)
   Genes: unknown gene

15. Hydrogenobyrinate  <=> Hydrogenobyrinate a,c diamide (rxn11544_c0)
   H2O + 2 ATP + 2 L-Glutamine + Hydrogenobyrinate ⇌ 2 ADP + PPi + 2 L-Glutamate + Hydrogenobyrinate_diamide  (cytosol)
   Genes: fig|267377.1.peg.1478 or fig|267377.1.peg.1477 or fig|267377.1.peg.28

16. 4-Hydroxy-L-glutamate:2-oxoglutarate aminotransferase (rxn02339_c0), EC 2.6.1.23
   2-Oxoglutarate + 4-Hydroxy-L-glutamate ⇌ L-Glutamate + 4-Hydroxy-2-oxoglutarate  (cytosol)
   Genes: fig|267377.1.peg.1396 or fig|267377.1.peg.1216 or fig|267377.1.peg.1072

17. aminopeptidase (rxn12639_c0), EC 3.4.13.18
   H2O + Ala-Gln ⇌ L-Alanine + L-Glutamine  (cytosol)
   Genes: fig|267377.1.peg.1204 or fig|267377.1.peg.1444

18. aminopeptidase (rxn12633_c0), EC 3.4.13.18
   H2O + ala-L-asp-L ⇌ L-Alanine + L-Aspartate  (cytosol)
   Genes: fig|267377.1.peg.1204 or fig|267377.1.peg.1444

19. aminopeptidase (rxn12642_c0), EC 3.4.13.18
   H2O + Ala-His ⇌ L-Alanine + L-Histidine  (cytosol)
   Genes: fig|267377.1.peg.1204 or fig|267377.1.peg.1444

20. Asparagine_biosynthesis_II
   ATP + L-Aspartate + NH3 ⇌ PPi + AMP + L-Asparagine  (cytosol)
   Genes: asnB

21. CoM_5
   L-Cysteine + sulfoacetaldehyde → H2O + 2-(sulfomethyl)thiazolidine-4-carboxylate  (cytosol)

22. CoM_6
   2-(sulfomethyl)thiazolidine-4-carboxylate → sulfoethylcysteine  (cytosol)

23. CoM_7
   H2O + sulfoethylcysteine → NH3 + CoM + Pyruvate  (cytosol)

24. rxn05938 (rxn05938_c0), EC 1.2.7.1
   H + CO2 + Acetyl-CoA + Reducedferredoxin ⇌ CoA + Oxidizedferredoxin + Pyruvate  (cytosol)
   Genes: fig|267377.1.peg.1504 or fig|267377.1.peg.1502 or fig|267377.1.peg.1505 or fig|267377.1.peg.1507 or fig|267377.1.peg.1503 or fig|267377.1.peg.1506

25. Formylmethanofuran:(NAD) oxidoreductase (rxn11938_c0), EC 1.2.99.5
   H2O + Oxidizedferredoxin + Formylmethanofuran ⇌ H + CO2 + Reducedferredoxin + Methanofuran  (cytosol)
   Genes: ((fig|267377.1.peg.1249 or fig|267377.1.peg.70) and fig|267377.1.peg.1247) or (fig|267377.1.peg.510 and fig|267377.1.peg.510 and (fig|267377.1.peg.511 or fig|267377.1.peg.512)) or unknown genes and (fig|267377.1.peg.509 or fig|267377.1.peg.1248))

26. 2-oxoglutarate synthase (rev) (rxn05939_c0), EC 1.2.7.3
   H + CO2 + Reducedferredoxin + Succinyl-CoA ⇌ CoA + 2-Oxoglutarate + Oxidizedferredoxin  (cytosol)
   Genes: fig|267377.1.peg.1687 or (fig|267377.1.peg.1316 or fig|267377.1.peg.305) or (fig|267377.1.peg.306 or fig|267377.1.peg.3) or fig|267377.1.peg.1315

27. HdrABC
   Oxidizedferredoxin + CoM-S-S-CoB + 2 H2 → 2 H + Reducedferredoxin + CoM + HTP  (cytosol)

28. Nitrogen_fixation
   16 H2O [cytosol] + 16 ATP [cytosol] + 8 H [extracellular space] + 8 Reducedferredoxin [cytosol] + N2 [cytosol] ⇌ 6 H [cytosol] + 16 Phosphate [cytosol] + 16 ADP [cytosol] + 2 NH3 [cytosol] + 8 Oxidizedferredoxin [cytosol] + H2 [cytosol]
   Genes: nifH or MMP_RS04455 or MMP_RS04460

29. 2-Acetolactate pyruvate-lyase (carboxylating) (rxn02185_c0), EC 2.2.1.6
   ALCTT + TPP ⇌ Pyruvate + 2-Hydroxyethyl-ThPP  (cytosol)
   Genes: fig|267377.1.peg.651 and fig|267377.1.peg.650

30. (S)-2-Aceto-2-hydroxybutanoate pyruvate-lyase (carboxylating) (rxn03194_c0), EC 2.2.1.6
   2-Hydroxyethyl-ThPP + 2-Oxobutyrate ⇌ 2-Aceto-2-hydroxybutanoate + TPP  (cytosol)
   Genes: fig|267377.1.peg.651 and fig|267377.1.peg.650

31. isochorismate:2-oxoglutarate:cyclodienyltransferase(decarboxylating, (rxn04675_c0), EC 2.5.1.64, 4.1.1.71, 4.1.3.-
   CO2 + Pyruvate + SHCHC → H + 2-Oxoglutarate + Isochorismate  (cytosol)
   Genes: unknown gene

32. EC_1.2.1
   CO2 + Acetyl-CoA + NADH ⇌ CoA + NAD + Pyruvate  (cytosol)

33. NCAIR synthetase and NCAIR mutase (rxn05229_c0)
   ATP + AIR + H2CO3 → H + Phosphate + 5'-Phosphoribosyl-4-carboxy-5-aminoimidazole + ADP  (cytosol)
   Genes: unknown gene and fig|267377.1.peg.282

34. isohexadecanoyl-phosphatidate cytidylyltransferase (rxn10225_c0), EC 2.7.7.41
   1_2-diisohexadecanoyl-sn-glycerol_3-phosphate + CTP ⇌ CDP-1_2-diisohexadecanoylglycerol + PPi  (cytosol)
   Genes: fig|267377.1.peg.1698

35. isohexadecanoyl-CDPdiacylglycerol-serine O-phosphatidyltransferase (rxn10231_c0), EC 2.7.8.8
   L-Serine + CDP-1_2-diisohexadecanoylglycerol → H + CMP + Diisohexadecanoylphosphatidylserine  (cytosol)
   Genes: fig|267377.1.peg.1171

36. NAD kinase (dTTP) (rxn10060_c0), EC 2.7.1.23
   NAD + TTP ⇌ NADP + dTDP  (cytosol)
   Genes: fig|267377.1.peg.1489

37. myristoyl-lipoteichoic acid synthesis (n=24), linked, N-acetylglucosamine substituted (rxn10308_c0), EC 2.7.8.-
   Myristoyllipoteichoic_acid_n=24__linked__unsubstituted + 24 UDP-N-acetylglucosamine ⇌ 24 UDP + Myristoyllipoteichoic_acid_n=24__linked__N-acetyl-D-glucosamine  (cytosol)
   Genes: fig|267377.1.peg.1423

38. FACOAL150(ISO) (rxn05249_c0), EC 6.2.1.3
   H + CoA + ATP + fa3 → PPi + AMP + Iso C150 CoA C36H60N7O17P3S1  (cytosol)
   Genes: fig|267377.1.peg.566

39. Undecaprenyl-diphospho-N-acetylmuramoyl-(N-acetylglucosamine)- (rxn03409_c0), EC 6.3.1.2
   ATP + NH3 + Undecaprenyl-diphospho-N-acetylmuramoyl-N-acetylglucosamine-L-ala-D-glu-meso-2-6-diaminopimeloyl-D-ala-D-ala → H + Phosphate + ADP + Undecaprenyl-diphospho-N-acetylmuramoyl-N-acetylglucosamine-L-alanyl-D-glutaminyl-meso-2_6-diaminopimeloyl-D-alanyl-D-alanine  (cytosol)
   Genes: fig|267377.1.peg.1206

40. Protein biosynthesis (rxn13782_c0)
   → Protein_biosynthesis  (cytosol)
   Genes: unknown genes and fig|267377.1.peg.1060 and unknown gene and fig|267377.1.peg.326 and unknown gene and fig|267377.1.peg.946 and unknown genes and fig|267377.1.peg.575 and unknown gene and fig|267377.1.peg.397 and unknown gene and fig|267377.1.peg.1592 and unknown genes and fig|267377.1.peg.1255 and unknown genes and fig|267377.1.peg.1011 and unknown genes and fig|267377.1.peg.1026 and fig|267377.1.peg.1474 and fig|267377.1.peg.697 and unknown genes and fig|267377.1.peg.1510 and unknown genes and fig|267377.1.peg.263 and unknown gene and fig|267377.1.peg.1614 and unknown gene and fig|267377.1.peg.584 and fig|267377.1.peg.1496 and unknown gene and fig|267377.1.peg.414 and unknown genes and fig|267377.1.peg.1616 and unknown genes

41. anteisoheptadecanoyl-lipoteichoic acid synthesis (n=24), linked, N-acetylglucosamine substituted (rxn10311_c0), EC 2.7.8.-
   24 UDP-N-acetylglucosamine + Anteisoheptadecanoyllipoteichoic_acid_n=24__linked__unsubstituted ⇌ 24 UDP + Anteisoheptadecanoyllipoteichoic_acid_n=24__linked__N-acetyl-D-glucosamine  (cytosol)
   Genes: fig|267377.1.peg.1423

42. 2-Acetolactate carboxy-lyase (rxn02113_c0), EC 4.1.1.5
   H + ALCTT → CO2 + ACTN  (cytosol)
   Genes: fig|267377.1.peg.613

43. DNA replication (rxn13783_c0)
   → DNA_replication  (cytosol)
   Genes: (fig|267377.1.peg.402 or fig|267377.1.peg.1397) and unknown genes and fig|267377.1.peg.1516 and unknown genes and fig|267377.1.peg.594 and unknown gene and fig|267377.1.peg.956 and unknown genes and fig|267377.1.peg.1286 and fig|267377.1.peg.970

44. succinate dehyrdogenase (rxn10126_c0)
   Ubiquinone-8 + FADH2 → FAD + Ubiquinol-8  (cytosol)
   Genes: fig|267377.1.peg.1277 and fig|267377.1.peg.1067

45. CDP-diacylglycerol synthetase (n-C14:1) (rxn08308_c0), EC 2.7.7.41
   CTP + 1_2-ditetradec-7-enoyl-sn-glycerol_3-phosphate ⇌ PPi + CDP-1_2-ditetradec-7-enoylglycerol  (cytosol)
   Genes: fig|267377.1.peg.1698

46. Phosphatidylserine syntase (n-C14:1) (rxn09207_c0), EC 2.7.8.8
   L-Serine + CDP-1_2-ditetradec-7-enoylglycerol → H + CMP + phosphatidylserine_ditetradec-7-enoyl  (cytosol)
   Genes: fig|267377.1.peg.1171

47. 2-Acetolactate methylmutase (rxn02187_c0), EC 5.4.99.3
   ALCTT ⇌ 2-Oxo-3-hydroxyisovalerate  (cytosol)
   Genes: fig|267377.1.peg.654

48. CDP-diacylglycerol synthetase (n-C16:0) (rxn08309_c0), EC 2.7.7.41
   CTP + 1_2-dihexadecanoyl-sn-glycerol_3-phosphate ⇌ PPi + CDP-1_2-dihexadecanoylglycerol  (cytosol)
   Genes: fig|267377.1.peg.1698

49. Phosphatidylserine syntase (n-C16:0) (rxn09208_c0), EC 2.7.8.8
   L-Serine + CDP-1_2-dihexadecanoylglycerol → H + CMP + phosphatidylserine_dihexadecanoyl  (cytosol)
   Genes: fig|267377.1.peg.1171

50. CDP-diacylglycerol synthetase (n-C18:1) (rxn08312_c0), EC 2.7.7.41
   CTP + 1_2-dioctadec-11-enoyl-sn-glycerol_3-phosphate ⇌ PPi + CDP-1_2-dioctadec-11-enoylglycerol  (cytosol)
   Genes: fig|267377.1.peg.1698

51. Phosphatidylserine syntase (n-C18:1) (rxn09211_c0), EC 2.7.8.8
   L-Serine + CDP-1_2-dioctadec-11-enoylglycerol → H + CMP + phosphatidylserine_dioctadec-11-enoyl  (cytosol)
   Genes: fig|267377.1.peg.1171

52. isohexadecanoyl-lipoteichoic acid synthesis (n=24), linked, N-acetylglucosamine substituted (rxn10315_c0), EC 2.7.8.-
   24 UDP-N-acetylglucosamine + Isohexadecanoyllipoteichoic_acid_n=24__linked__unsubstituted ⇌ 24 UDP + Isohexadecanoyllipoteichoic_acid_n=24__linked__N-acetyl-D-glucosamine  (cytosol)
   Genes: fig|267377.1.peg.1423

53. stearoyl-lipoteichoic acid synthesis (n=24), linked, N-acetylglucosamine substituted (rxn10309_c0), EC 2.7.8.-
   24 UDP-N-acetylglucosamine + Stearoyllipoteichoic_acid_n=24__linked__unsubstituted ⇌ 24 UDP + Stearoyllipoteichoic_acid_n=24__linked__N-acetyl-D-glucosamine  (cytosol)
   Genes: fig|267377.1.peg.1423

54. FACOAL160(ISO) (rxn05250_c0), EC 6.2.1.3
   H + CoA + ATP + fa6 → PPi + AMP + Iso C160 CoA C37H62N7O17P3S1  (cytosol)
   Genes: fig|267377.1.peg.566

55. Dihydrolipoamide:NAD+ oxidoreductase (rxn01241_c0), EC 1.8.1.4
   NAD + Dihydrolipoamide ⇌ H + NADH + Lipoamide  (cytosol)
   Genes: fig|267377.1.peg.1332

56. hydrogen peroxide reductase (thioredoxin) (rxn09296_c0), EC 1.11.1.-
   Reduced thioredoxin + H2O2 → Oxidized thioredoxin + 2 H2O  (cytosol)
   Genes: fig|267377.1.peg.1635 or fig|267377.1.peg.958

57. isotetradecanoyl-phosphatidate cytidylyltransferase (rxn10222_c0), EC 2.7.7.41
   CTP + 1_2-diisotetradecanoyl-sn-glycerol_3-phosphate ⇌ PPi + CDP-1_2-diisotetradecanoylglycerol  (cytosol)
   Genes: fig|267377.1.peg.1698

58. isotetradecanoyl-CDPdiacylglycerol-serine O-phosphatidyltransferase (rxn10228_c0), EC 2.7.8.8
   L-Serine + CDP-1_2-diisotetradecanoylglycerol → H + CMP + Diisotetradecanoylphosphatidylserine  (cytosol)
   Genes: fig|267377.1.peg.1171

59. RNA transcription (rxn13784_c0)
   → RNA_transcription  (cytosol)
   Genes: unknown genes and fig|267377.1.peg.1526 and unknown genes and fig|267377.1.peg.323

60. FACOAL170(ISO) (rxn05252_c0), EC 6.2.1.3
   H + CoA + ATP + fa11 → PPi + AMP + Iso C170 CoA C38H64N7O17P3S1  (cytosol)
   Genes: fig|267377.1.peg.566

61. isoheptadecanoyl-1-acylglycerol-3-phosphate O-acyltransferase (rxn10214_c0), EC 2.3.1.51
   Iso C170 CoA C38H64N7O17P3S1 + 1-isoheptadecanoyl-sn-glycerol_3-phosphate → CoA + 1_2-diisoheptadecanoyl-sn-glycerol_3-phosphate  (cytosol)
   Genes: unknown gene

62. isoheptadecanoyl-phosphatidate cytidylyltransferase (rxn10220_c0), EC 2.7.7.41
   CTP + 1_2-diisoheptadecanoyl-sn-glycerol_3-phosphate ⇌ PPi + CDP-1_2-diisoheptadecanoylglycerol  (cytosol)
   Genes: fig|267377.1.peg.1698

63. isoheptadecanoyl-CDPdiacylglycerol-serine O-phosphatidyltransferase (rxn10226_c0), EC 2.7.8.8
   L-Serine + CDP-1_2-diisoheptadecanoylglycerol → H + CMP + Diisoheptadecanoylphosphatidylserine  (cytosol)
   Genes: fig|267377.1.peg.1171

64. isoheptadecanoyl-phosphatidylserine decarboxylase (rxn10232_c0), EC 4.1.1.65
   2 H + Diisoheptadecanoylphosphatidylserine → CO2 + Diisoheptadecanoylphosphatidylethanolamine  (cytosol)
   Genes: unknown gene

65. isoheptadecanoyl-CDPdiacylglycerol:sn-glycerol-3-phosphate 3-phosphatidyltransferase (rxn10259_c0), EC 2.7.8.5
   CDP-1_2-diisoheptadecanoylglycerol + Glycerol-3-phosphate → CMP + Diisoheptadecanoylphosphatidylglycerophosphate  (cytosol)
   Genes: unknown gene

66. isoheptadecanoyl-Phosphatidylglycerophosphate phosphohydrolase (rxn10265_c0), EC 3.1.3.27
   H2O + Diisoheptadecanoylphosphatidylglycerophosphate → H + Phosphate + Diisoheptadecanoylphosphatidylglycerol  (cytosol)
   Genes: fig|267377.1.peg.1631

67. isoheptadecanoyl-cardiolipin synthase (rxn10337_c0)
   2 Diisoheptadecanoylphosphatidylglycerol → Glycerol + Isoheptadecanoylcardiolipin_B._subtilis  (cytosol)
   Genes: unknown gene

68. isoheptadecanoyl-glycerol-3-phosphate O-acyltransferase (rxn10205_c0), EC 2.3.1.15
   Iso C170 CoA C38H64N7O17P3S1 + Glycerol-3-phosphate → CoA + 1-isoheptadecanoyl-sn-glycerol_3-phosphate  (cytosol)
   Genes: unknown gene

69. CDP-diacylglycerol synthetase (n-C14:0) (rxn08307_c0), EC 2.7.7.41
   CTP + 1_2-ditetradecanoyl-sn-glycerol_3-phosphate ⇌ PPi + CDP-1_2-ditetradecanoylglycerol  (cytosol)
   Genes: fig|267377.1.peg.1698

70. Phosphatidylserine syntase (n-C14:0) (rxn09206_c0), EC 2.7.8.8
   L-Serine + CDP-1_2-ditetradecanoylglycerol → H + CMP + phosphatidylserine_ditetradecanoyl  (cytosol)
   Genes: fig|267377.1.peg.1171

71. FACOAL140(ISO) (rxn05247_c0), EC 6.2.1.3
   H + CoA + ATP + fa1 → PPi + AMP + Iso C140 CoA C35H58N7O17P3S1  (cytosol)
   Genes: fig|267377.1.peg.566

72. FACOAL150(anteiso) (rxn05248_c0), EC 6.2.1.3
   H + CoA + ATP + fa4 → PPi + AMP + Anteiso C150 CoA C36H60N7O17P3S1  (cytosol)
   Genes: fig|267377.1.peg.566

73. isopentadecanoyl-phosphatidate cytidylyltransferase (rxn10223_c0), EC 2.7.7.41
   CTP + 1_2-diisopentadecanoyl-sn-glycerol_3-phosphate ⇌ PPi + CDP-1_2-diisopentadecanoylglycerol  (cytosol)
   Genes: fig|267377.1.peg.1698

74. isopentadecanoyl-CDPdiacylglycerol-serine O-phosphatidyltransferase (rxn10229_c0), EC 2.7.8.8
   L-Serine + CDP-1_2-diisopentadecanoylglycerol → H + CMP + Diisopentadecanoylphosphatidylserine  (cytosol)
   Genes: fig|267377.1.peg.1171

75. palmitoyl-lipoteichoic acid synthesis (n=24), linked, N-acetylglucosamine substituted (rxn10307_c0), EC 2.7.8.-
   24 UDP-N-acetylglucosamine + Palmitoyllipoteichoic_acid_n=24__linked__unsubstituted ⇌ 24 UDP + Palmitoyllipoteichoic_acid_n=24__linked__N-acetyl-D-glucosamine  (cytosol)
   Genes: fig|267377.1.peg.1423

76. isotetradecanoyl-lipoteichoic acid synthesis (n=24), linked, N-acetylglucosamine substituted (rxn10312_c0), EC 2.7.8.-
   24 UDP-N-acetylglucosamine + Isotetradecanoyllipoteichoic_acid_n=24__linked__unsubstituted ⇌ 24 UDP + Isotetradecanoyllipoteichoic_acid_n=24__linked__N-acetyl-D-glucosamine  (cytosol)
   Genes: fig|267377.1.peg.1423

77. FACOAL170(anteiso) (rxn05251_c0), EC 6.2.1.3
   H + CoA + ATP + fa12 → PPi + AMP + Anteiso C170 CoA C38H64N7O17P3S1  (cytosol)
   Genes: fig|267377.1.peg.566

78. anteisoheptadecanoyl-1-acylglycerol-3-phosphate O-acyltransferase (rxn10215_c0), EC 2.3.1.51
   Anteiso C170 CoA C38H64N7O17P3S1 + 1-anteisoheptadecanoyl-sn-glycerol_3-phosphate → CoA + 1_2-dianteisoheptadecanoyl-sn-glycerol_3-phosphate  (cytosol)
   Genes: unknown gene

79. anteisoheptadecanoyl-phosphatidate cytidylyltransferase (rxn10221_c0), EC 2.7.7.41
   CTP + 1_2-dianteisoheptadecanoyl-sn-glycerol_3-phosphate ⇌ PPi + CDP-1_2-dianteisoheptadecanoylglycerol  (cytosol)
   Genes: fig|267377.1.peg.1698

80. anteisoheptadecanoyl-CDPdiacylglycerol-serine O-phosphatidyltransferase (rxn10227_c0), EC 2.7.8.8
   L-Serine + CDP-1_2-dianteisoheptadecanoylglycerol → H + CMP + Dianteisoheptadecanoylphosphatidylserine  (cytosol)
   Genes: fig|267377.1.peg.1171

81. anteisoheptadecanoyl-phosphatidylserine decarboxylase (rxn10233_c0), EC 4.1.1.65
   2 H + Dianteisoheptadecanoylphosphatidylserine → CO2 + Dianteisoheptadecanoylphosphatidylethanolamine  (cytosol)
   Genes: unknown gene

82. anteisoheptadecanoyl-CDPdiacylglycerol:sn-glycerol-3-phosphate 3-phosphatidyltransferase (rxn10260_c0), EC 2.7.8.5
   CDP-1_2-dianteisoheptadecanoylglycerol + Glycerol-3-phosphate → CMP + Dianteisoheptadecanoylphosphatidylglycerophosphate  (cytosol)
   Genes: unknown gene

83. anteisoheptadecanoyl-Phosphatidylglycerophosphate phosphohydrolase (rxn10266_c0), EC 3.1.3.27
   H2O + Dianteisoheptadecanoylphosphatidylglycerophosphate → H + Phosphate + Dianteisoheptadecanoylphosphatidylglycerol  (cytosol)
   Genes: fig|267377.1.peg.1631

84. anteisoheptadecanoyl-cardiolipin synthase (rxn10338_c0)
   2 Dianteisoheptadecanoylphosphatidylglycerol → Glycerol + Anteisoheptadecanoylcardiolipin_B._subtilis  (cytosol)
   Genes: unknown gene

85. anteisoheptadecanoyl-glycerol-3-phosphate O-acyltransferase (rxn10206_c0), EC 2.3.1.15
   Anteiso C170 CoA C38H64N7O17P3S1 + Glycerol-3-phosphate → CoA + 1-anteisoheptadecanoyl-sn-glycerol_3-phosphate  (cytosol)
   Genes: unknown gene

86. isoheptadecanoyl-lipoteichoic acid synthesis (n=24), linked, N-acetylglucosamine substituted (rxn10310_c0), EC 2.7.8.-
   24 UDP-N-acetylglucosamine + Isoheptadecanoyllipoteichoic_acid_n=24__linked__unsubstituted ⇌ 24 UDP + Isoheptadecanoyllipoteichoic_acid_n=24__linked__N-acetyl-D-glucosamine  (cytosol)
   Genes: fig|267377.1.peg.1423

87. Undecaprenyl-diphospho-N-acetylmuramoyl-(N-acetylglucosamine)- (rxn03406_c0), EC 6.3.1.2
   ATP + NH3 + Undecaprenyl-diphospho-N-acetylmuramoyl-N-acetylglucosamine-L-alanyl-D-glutamyl-L-lysyl-D-alanyl-D-alanine → H + Phosphate + ADP + Undecaprenyl-diphospho-N-acetylmuramoyl-N-acetylglucosamine-L-alanyl-D-glutaminyl-L-lysyl-D-alanyl-D-alanine  (cytosol)
   Genes: fig|267377.1.peg.1206

88. cpd00155 phosphorylase (rxn05740_c0)
   H + Phosphate + Glycogen ⇌ Glucose-1-phosphate + glycogenn-1  (cytosol)
   Genes: fig|267377.1.peg.1220

89. aminopeptidase (rxn12638_c0)
   H2O + gly-pro-L → H + Glycine + L-Proline  (cytosol)
   Genes: fig|267377.1.peg.1204 or fig|267377.1.peg.1444

90. aminopeptidase (rxn12643_c0), EC 3.4.13.18
   H2O + Ala-Leu → L-Alanine + L-Leucine  (cytosol)
   Genes: fig|267377.1.peg.1204 or fig|267377.1.peg.1444

91. CDP-diacylglycerol synthetase (n-C12:0) (rxn08306_c0), EC 2.7.7.41
   CTP + 1_2-didodecanoyl-sn-glycerol_3-phosphate ⇌ PPi + CDP-1_2-didodecanoylglycerol  (cytosol)
   Genes: fig|267377.1.peg.1698

92. Phosphatidylserine syntase (n-C12:0) (rxn09205_c0), EC 2.7.8.8
   L-Serine + CDP-1_2-didodecanoylglycerol → H + CMP + phosphatidylserine_didodecanoyl  (cytosol)
   Genes: fig|267377.1.peg.1171

93. fatty-acid--CoA ligase (octadecenoate) (rxn09448_c0)
   H + CoA + ATP + octadecenoate → PPi + AMP + Octadecenoyl-CoA  (cytosol)
   Genes: fig|267377.1.peg.566

94. Fatty acid oxidation (double bond on odd num. carbon), peroxisomal (rxn09467_c0)
   8 CoA + 8 H2O + 8 NAD + 7 O2 + Octadecenoyl-CoA → 8 H + 9 Acetyl-CoA + 8 NADH + 7 H2O2  (cytosol)
   Genes: unknown gene

95. b-ketoacyl synthetase (n-C14:0) (rxn05744_c0)
   17 H + Acetyl-CoA + 12 NADPH + 6 Malonyl-CoA → 6 CO2 + 7 CoA + 5 H2O + 12 NADP + Myristic_acid  (cytosol)
   Genes: unknown gene

96. fatty acid synthase (n-C16:0) (rxn09433_c0)
   3 H + 2 NADPH + Myristic_acid + Malonyl-CoA → CO2 + CoA + H2O + 2 NADP + Palmitate  (cytosol)
   Genes: unknown gene

97. fatty acid synthase (n-C18:0) (rxn09429_c0)
   3 H + 2 NADPH + Palmitate + Malonyl-CoA → CO2 + CoA + H2O + 2 NADP + Octadecanoate (n-C18:0)  (cytosol)
   Genes: unknown gene

98. Lysophospholipase L2 (2-acylglycerophosphotidate, n-C18:0) (rxn08822_c0), EC 3.1.1.5
   H + Octadecanoate (n-C18:0) + Glycerol-3-phosphate → H2O + 2-octadecanoyl-sn-glycerol_3-phosphate  (cytosol)
   Genes: unknown gene

99. Phospholipase A1 (phosphatidate, n-C18:0) (periplasm) (rxn09128_c0), EC 3.1.1.32
   H + Octadecanoate (n-C18:0) + 2-octadecanoyl-sn-glycerol_3-phosphate → H2O + 1_2-dioctadecanoyl-sn-glycerol_3-phosphate  (cytosol)
   Genes: fig|267377.1.peg.276

100. CDP-diacylglycerol synthetase (n-C18:0) (rxn08311_c0), EC 2.7.7.41
   CTP + 1_2-dioctadecanoyl-sn-glycerol_3-phosphate ⇌ PPi + CDP-1_2-dioctadecanoylglycerol  (cytosol)
   Genes: fig|267377.1.peg.1698

101. Phosphatidylserine syntase (n-C18:0) (rxn09210_c0), EC 2.7.8.8
   L-Serine + CDP-1_2-dioctadecanoylglycerol → H + CMP + phosphatidylserine_dioctadecanoyl  (cytosol)
   Genes: fig|267377.1.peg.1171

102. Phosphatidylserine decarboxylase (n-C18:0) (rxn09202_c0), EC 4.1.1.65
   2 H + phosphatidylserine_dioctadecanoyl → CO2 + phosphatidylethanolamine_dioctadecanoyl  (cytosol)
   Genes: unknown gene